output_orthofinder_from_HS (PaulineGHG/aucomana): adenine salvage
Organism: an organism or community that the file does not name
3 reactions and 4 genes.

- H+ + adenine + H2O => ammonium + hypoxanthine in the cytosol. adenine deaminase, encoded by c4589.
- hypoxanthine + 5-phospho-α-D-ribose 1-diphosphate => IMP + diphosphate in the cytosol. hypoxanthine phosphoribosyltransferase, encoded by (c0154) or (c0384).
- adenine + 5-phospho-α-D-ribose 1-diphosphate => AMP + diphosphate in the cytosol. adenine phosphoribosyltransferase, encoded by c0588.